Glutamate metabolism in Streptococcus agalactiae GB00909
Subsystem of AGORA2 Streptococcus agalactiae GB00909, a genome-scale metabolic model of Streptococcus agalactiae GB00909, version 2.01. It holds 5 reactions and 5 genes.

1. L-Alanine Transaminase (ALATA_L), EC 2.6.1.2
   2-Oxoglutarate + L-alanine <-> L-glutamate + Pyruvate  (cytosol)
   Genes: 1154946.3.1608.peg

2. ATP:L-glutamate 1-phosphotransferase (G1PT)
   ATP + L-glutamate + H+ <-> ADP + L-Glutamyl 1-phosphate  (cytosol)
   Genes: SAG0355_RS117495 or QOR44_RS08600 [WP_001096753.1]

3. Glutamine Synthetase (GLNS), EC 6.3.1.2
   ATP + L-glutamate + Ammonium -> ADP + L-glutamine + H+ + phosphate  (cytosol)
   Genes: 1154946.3.688_18.peg

4. glutamate racemase (GLUR), EC 5.1.1.3
   D-Glutamate <-> L-glutamate  (cytosol)
   Genes: 1154946.3.1680.peg

5. 1-pyrroline-5-carboxylate dehydrogenase (P5CD), EC 1.5.1.12
   1-Pyrroline-5-carboxylate + 2 H2O + NAD+ -> L-glutamate + H+ + NADH  (cytosol)